Benzoate degradation in Pseudomonas fluorescens
Subsystem of Pseudomonas_fluorescens_SBW25_SEED_model (auz107/DS_Lab), a genome-scale metabolic model of Pseudomonas fluorescens. It holds 7 reactions and 14 genes.
The model file names no subsystems; reactions are grouped by the subsystem or pathway that their identifiers have in BiGG, VMH, KEGG or MetaCyc, so a group may be only a fragment of its pathway.

reaction | equation | compartment | EC | gene rule | PMID
rxn02483_c0: 4-Carboxymuconolactone carboxy-lyase | H+ + 4-Carboxymuconolactone => 3-oxoadipate-enol-lactone + CO2 | cytosol_0 | 4.1.1.44 | kb|g.392.peg.937 or kb|g.392.peg.63 | -
rxn02144_c0: 4-Carboxymethylbut-3-en-4-olide enol-lactonohydrolase | 3-oxoadipate-enol-lactone + H2O => 3-Oxoadipate + H+ | cytosol_0 | 3.1.1.24 | kb|g.392.peg.2482 or kb|g.392.peg.868 or kb|g.392.peg.4654 or kb|g.392.peg.1466 or kb|g.392.peg.1147 | -
rxn01192_c0: Protocatechuate:oxygen 3,4-oxidoreductase (decyclizing) | Protocatechuate + O2 => 2 H+ + 3-Carboxy-cis,cis-muconate | cytosol_0 | 1.13.11.3 | kb|g.392.peg.917 or kb|g.392.peg.104 | -
rxn02369_c0: 2-Carboxy-2,5-dihydro-5-oxofuran-2-acetate lyase (decyclizing) | 4-Carboxymuconolactone <=> H+ + 3-Carboxy-cis,cis-muconate | cytosol_0 | 5.5.1.2 | kb|g.392.peg.1613 or kb|g.392.peg.389 | -
rxn03898_c0: rxn03898 | H+ + Benzoate + O2 + NADPH => NADP + cis-1,2-dihydroxybenzoate | cytosol_0 | 1.14.12.10 | kb|g.392.peg.4856 or kb|g.392.peg.4951 | -
rxn00588_c0: Catechol:oxygen 1,2-oxidoreductase(decyclizing) | Catechol + O2 => 2 H+ + cis,cis-Muconate | cytosol_0 | 1.13.11.1 | kb|g.392.peg.4327 | -
rxn03897_c0: benzoate 1,2-dioxygenase | H+ + NADH + Benzoate + O2 => NAD + cis-1,2-dihydroxybenzoate | cytosol_0 | 1.14.12.10 | kb|g.392.peg.4856 or kb|g.392.peg.4951 | -

Genes: kb|g.392.peg.937, kb|g.392.peg.63, kb|g.392.peg.917, kb|g.392.peg.104, kb|g.392.peg.4856, kb|g.392.peg.4951, kb|g.392.peg.1613, kb|g.392.peg.389, kb|g.392.peg.4327, kb|g.392.peg.2482, kb|g.392.peg.868, kb|g.392.peg.4654, kb|g.392.peg.1466, kb|g.392.peg.1147